One subsystem of AGORA2 Helicobacter pylori GAM103Bi, a genome-scale metabolic model of Helicobacter pylori GAM103Bi, version 2.01: 4 reactions and 5 genes.
Reactions are grouped by the subsystem they have in other AGORA2 strains.

- 2 Aryl thiol + Hydroperoxide <=> H2O + alcohol + Oxidized thiol-containing reductant (R-S-S-R) in the cytoplasm. thiol-containing-reductant:hydroperoxide oxidoreductase, encoded by WP_001926915.1.
- Acetoacetate + Coenzyme M + NADP+ <=> CO2 + NADPH + 2-(2-Oxopropylthio)ethanesulfonate in the cytoplasm. 2-mercaptoethanesulfonate,acetoacetate:NADP+ oxidoreductase, encoded by WP_025452268.1.
- H+ + NADPH + Oxidized thioredoxin <=> NADP+ + Reduced thioredoxin in the cytoplasm. Thioredoxin reductase (EC 1.8.1.9), encoded by HMPREF1393_RS07290. MetaNetX MNXR84310.
- 2 Reduced glutathione + thiosulfate(2-) <=> Oxidized glutathione + Hydrogen sulfide + Sulfite in the cytoplasm. Thiosulfate thiol sulfurtransferase, encoded by HMPREF1393_RS08195 or HMPREF1393_RS10225. MetaNetX MNXR84885.

Subsystem: Sulfur metabolism